Sulfur cycle - Allorhizobium ampelinum
KEGG pathway avi01320
Organism: Allorhizobium ampelinum (Prokaryotes > Bacteria > Alphaproteobacteria > Allorhizobium)
Derived from the reference map by orthology, which does not show that the pathway is active here.
Class: Pathway map

## Assimilatory sulfate reduction, sulfate => H2S (module M00176, partly present)
(1) Sulfate => Adenylyl sulfate. ATP + Sulfate <=> Diphosphate + Adenylyl sulfate (R00529, EC 2.7.7.4). Catalysed by bifunctional enzyme CysN/CysC: cysN (Avi_9629); sulfate adenylyltransferase subunit 1: cysN (Avi_1122); sulfate adenylyltransferase subunit 2: cysD (Avi_1120), Avi_9630.
(2) Adenylyl sulfate => 3'-Phosphoadenylyl sulfate. ATP + Adenylyl sulfate <=> ADP + 3'-Phosphoadenylyl sulfate (R00509, EC 2.7.1.25). Catalysed by adenylylsulfate kinase: Avi_3519; bifunctional enzyme CysN/CysC: cysN.
(3) 3'-Phosphoadenylyl sulfate => Sulfite. Thioredoxin + 3'-Phosphoadenylyl sulfate <=> Thioredoxin disulfide + Sulfite + Adenosine 3',5'-bisphosphate (R02021, EC 1.8.4.8). Catalysed by phosphoadenosine phosphosulfate reductase: cysH (Avi_1118).
(4) Sulfite => Hydrogen sulfide. Hydrogen sulfide + 3 NADP+ + 3 H2O <=> Sulfite + 3 NADPH + 3 H+ (R00858, EC 1.8.1.2). Catalysed by sulfite reductase (NADPH) hemoprotein beta-component: cysI (Avi_2148).

## Further reactions
Hydrogen sulfide => L-Cysteine. O-Acetyl-L-serine + Hydrogen sulfide <=> L-Cysteine + Acetate (R00897, EC 2.5.1.47). Catalysed by cysteine synthase: cysK (Avi_0364), cysK (Avi_1879).

## Modules complete in this genome
Cysteine biosynthesis, serine => cysteine (M00021)
